Exchange and demand reactions in an organism or community that the file does not name
Subsystem of LLm2_model_v1 (Chrats-Melkonian/mi_cheese), a genome-scale metabolic model of an organism or community that the file does not name. It holds 102 reactions.

Boundary reactions, cell, both ways: Ethanol; L Asparagine; Lactose; 2 methylpropanoic acid; Nicotinate; Acetaldehyde; Phenylacetaldehyde; R Pantothenate; L Serine; 2 Methylbutanal; Riboflavin; 4 Aminobenzoate; Formate; Glycolaldehyde; 3 methylbutanal; D Gluconate; 2 methyl butanoic acid; L Aspartate; Diacetyl; 3 methylbutanoic acid; Benzaldehyde; L Histidine; Adenine; CO2; L Threonine; N Acetyl D mannosamine; O2; R Acetoin; L Tryptophan; L Lactate; Pyruvate; Thiamin; Acetate; R R 2 3 Butanediol; Hydrogen sulfide; Methanethiol; Succinate; Deoxyribose; Phenylethyl alcohol; Citrate; Inosine; L Phenylalanine; Folate; Dihydroxyacetone; L 2 hydroxyisocaproate; L Tyrosine; Thymidine; Orotate; L Cysteine.
Boundary reactions, extracellular space, both ways: Phosphate; Hypoxanthine; L Methionine; D Glucose; L Proline; Ammonium; D Ribose; NMN; sn Glycerol 3 phosphate; Trehalose; Fe3; L Glutamate; L Malate; 4 Aminobutanoate; L Isoleucine; 2 Aminoethyl phosphonate; D Mannitol; Putrescine; D Fructose; Spermidine; Glycerol; Maltose; D Mannose; D Alanine; Glycine; N Acetyl D glucosamine; Xanthine; L Lysine; H; Sucrose; cellobiose; L Ornithine; Zinc; H2O; Sulfate; Choline; Mn2; Diphosphate; Uracil; D Serine; L Glutamine; Glycine betaine; Galactitol; N Acetyl D galactosamine; D Methionine; D Galactose; Guanine; L Valine; L Leucine; D Sorbitol; L Arginine; Fe2; L Alanine.